Polyketide sugar unit biosynthesis in Neisseria meningitidis serogroup C (strain 8013)
Subsystem of Path2Models BMID000000142762, a genome-scale metabolic model of Neisseria meningitidis serogroup C (strain 8013). It holds 4 reactions and 7 genes.
The model assigns no subsystems; reactions are grouped by the KEGG pathway of their KEGG reaction, so a group may be only a fragment of its pathway. Arrows are two-way because the pipeline did not curate directions.

- H(+) + dTDP-4-dehydro-6-deoxy-L-mannose(2-) + NADPH <-> NADP(+) + dTDP-6-deoxy-beta-L-mannose in the intracellular. dTDP-6-deoxy-L-talose:NADP+ 4-oxidoreductase (EC 1.1.1.133, 1.1.1.134), encoded by NMV_1638.
- dTDP-4-dehydro-6-deoxy-L-mannose(2-) <-> dTDP-4-dehydro-6-deoxy-alpha-D-glucose in the intracellular. dTDP-4-dehydro-6-deoxy-D-glucose 3,5-epimerase (EC 5.1.3.13), encoded by NMV_0060 or NMV_0085.
- H2O + dTDP-4-dehydro-6-deoxy-alpha-D-glucose <-> dTDP-alpha-D-glucose in the intracellular. dTDPglucose 4,6-hydro-lyase (EC 4.2.1.46), encoded by NMV_0062 or NMV_0083.
- H(+) + diphosphate(3-) + dTDP-alpha-D-glucose <-> H(+) + dTTP(3-) + alpha-D-glucose 1-phosphate(2-) in the intracellular. dTTP:alpha-D-glucose-1-phosphate thymidylyltransferase (EC 2.7.7.24, 2.7.7.33), encoded by NMV_0061 or NMV_0084.